ecoli_k12 (kshitijtandon/fisabio-gapseq-workshop): bisabolene biosynthesis (engineered)
Organism: an organism or community that the file does not name
4 reactions and 2 genes.

- Isopentenyldiphosphate <-> DMAPP in the cytosol. Isopentenyl-diphosphate delta3-delta2-isomerase (EC 5.3.3.2), encoded by NP_417365.1.
- Isopentenyldiphosphate + DMAPP <-> PPi + H+ + Geranyldiphosphate in the cytosol. Dimethylallyl-diphosphate:isopentenyl-diphosphate (EC 2.5.1.1), encoded by NP_414955.1.
- Isopentenyldiphosphate + Geranyldiphosphate -> PPi + H+ + Farnesyldiphosphate in the cytosol. Geranyl-diphosphate:isopentenyl-diphosphate geranyltrans-transferase (EC 2.5.1.10), encoded by NP_414955.1.
- Isopentenyl phosphate <-> DMAP in the cytosol. Isopentenyl phosphate isomerase (EC 5.3.3.2), encoded by NP_417365.1.